Model Exported from COBRA Toolbox (emilpaulitz/PCM): MetaCyc:UDP-N-acetyl-D-glucosamine biosynthesis II
Organism: an organism or community that the file does not name
7 reactions and 1 gene.

- Uridine triphosphate + H+, proton + N-Acetyl-alpha-D-glucosamine 1-phosphate -> Diphosphate, Pyrophosphate + UDP-N-acetyl-alpha-D-glucosamine in the chloroplast. UTP:N-acetyl-alpha-D-glucosamine-1-phosphate uridylyltransferase, no gene assigned. Evidence and GPR from Uniprot or BRENDA
- Glutamine + D-Fructose 6-phosphate -> Glutamate + H+, proton + D-Glucosamine 6-phosphate in the chloroplast. L-glutamine:D-fructose-6-phosphate isomerase (deaminating);, no gene assigned. Evidence and GPR from Uniprot or BRENDA
- Glutamate + H+, proton + D-Glucosamine 6-phosphate -> Glutamine + D-Fructose 6-phosphate in the chloroplast. L-glutamine:D-fructose-6-phosphate isomerase (deaminating); (reversible), no gene assigned. Evidence and GPR from Uniprot or BRENDA
- D-Fructose 6-phosphate -> alpha-D-Glucose 6-phosphate in the chloroplast. alpha-D-Glucose 6-phosphate ketol-isomerase (reversible) (EC 5.3.1.9), encoded by ATBur_0_4G31710.
- alpha-D-Glucose 6-phosphate -> D-Fructose 6-phosphate in the chloroplast. alpha-D-Glucose 6-phosphate ketol-isomerase (EC 5.3.1.9), encoded by ATBur_0_4G31710.
- N-Acetyl-D-glucosamine 6-phosphate -> N-Acetyl-alpha-D-glucosamine 1-phosphate in the chloroplast. N-acetyl-D-glucosamine 1-phosphate 1,6-phosphomutase, no gene assigned. Evidence and GPR from Uniprot or BRENDA
- N-Acetyl-alpha-D-glucosamine 1-phosphate -> N-Acetyl-D-glucosamine 6-phosphate in the chloroplast. N-acetyl-D-glucosamine 1-phosphate 1,6-phosphomutase (reversible), no gene assigned. Evidence and GPR from Uniprot or BRENDA